Cardiolipin Biosynthesis CL(i-13:0/a-17:0/i-24:0/a-17:0) (SMP0056219, PW057137)

Organism: Homo sapiens
Category: Disease

Summary
Cardiolipin (CL) is an important component of the inner mitochondrial membrane where it constitutes about 20% of the total lipid composition. It is essential for the optimal function of numerous enzymes that are involved in mitochondrial energy metabolism. (Wikipedia) Cardiolipin biosynthesis occurs mainly in the mitochondria, but there also exists an alternative synthesis route for CDP-diacylglycerol that takes place in the endoplasmic reticulum. This second route may supplement this pathway. All membrane-localized enzymes are coloured dark green in the image. First, dihydroxyacetone phosphate (or glycerone phosphate) from glycolysis is used by the cytosolic enzyme glycerol-3-phosphate dehydrogenase [NAD(+)] to synthesize sn-glycerol 3-phosphate. Second, the mitochondrial outer membrane enzyme glycerol-3-phosphate acyltransferase esterifies an acyl-group to the sn-1 position of sn-glycerol 3-phosphate to form 1-acyl-sn-glycerol 3-phosphate (lysophosphatidic acid or LPA). Third, the enzyme 1-acyl-sn-glycerol-3-phosphate acyltransferase converts LPA into phosphatidic acid (PA or 1,2-diacyl-sn-glycerol 3-phosphate) by esterifying an acyl-group to the sn-2 position of the glycerol backbone. PA is then transferred to the inner mitochondrial membrane to continue cardiolipin synthesis. Fourth, magnesium-dependent phosphatidate cytidylyltransferase catalyzes the conversion of PA into CDP-diacylglycerol. Fifth, CDP-diacylglycerol--glycerol-3-phosphate 3-phosphatidyltransferase synthesizes phosphatidylglycerophosphate (PGP). Sixth, phosphatidylglycerophosphatase and protein-tyrosine phosphatase dephosphorylates PGP to form phosphatidylglycerol (PG). Last, cardiolipin synthase catalyzes the synthesis of cardiolipin by transferring a phosphatidyl group from a second CDP-diacylglycerol to PG. It requires a divalent metal cation cofactor. Newly synthesized cardiolipins undergo remodeling, a process carried out by the enzyme tafazzin. A mutated tafazzin gene disrupts this post-synthetic remodeling and causes Barth syndrome (BTHS), an X-linked human disease (PMID: 16973164). BTHS patients seem to lack acyl specificity and consequently, many potential cardiolipin species can exist (PMID: 16226238).

Proteins
Phosphatidate cytidylyltransferase 2 (CDS2, O95674); Cardiolipin synthase (CRLS1, Q9UJA2); CDP-diacylglycerol--glycerol-3-phosphate 3-phosphatidyltransferase, mitochondrial (PGS1, Q32NB8); Glycerol-3-phosphate acyltransferase 1, mitochondrial (GPAM, Q9HCL2); Glycerol-3-phosphate dehydrogenase [NAD(+)], cytoplasmic (GPD1, P21695); Phosphatidylglycerophosphatase and protein-tyrosine phosphatase 1 (PTPMT1, Q8WUK0); 1-acyl-sn-glycerol-3-phosphate acyltransferase epsilon (AGPAT5, Q9NUQ2)

Metabolites
Anteisoheptadecanoyl-CoA; CDP-DG(i-13:0/a-17:0); CDP-DG(i-24:0/a-17:0); CL(i-13:0/a-17:0/i-24:0/a-17:0); Coenzyme A; Cytidine monophosphate; Cytidine triphosphate; Dihydroxyacetone phosphate; Glycerol 3-phosphate; Hydrogen Ion; Isotridecanoyl-CoA; LPA(i-13:0/0:0); NAD; NADH; PA(i-13:0/a-17:0); PG(i-13:0/a-17:0); PGP(i-13:0/a-17:0); Phosphate; Pyrophosphate; Water

Reactions
1. NADH + Dihydroxyacetone phosphate + Hydrogen Ion => NAD + Glycerol 3-phosphate; enzyme: Glycerol-3-phosphate dehydrogenase [NAD(+)], cytoplasmic (GPD1)
2. Isotridecanoyl-CoA + Glycerol 3-phosphate => Coenzyme A + LPA(i-13:0/0:0); enzyme: Glycerol-3-phosphate acyltransferase 1, mitochondrial (GPAM)
3. Anteisoheptadecanoyl-CoA + LPA(i-13:0/0:0) => Coenzyme A + PA(i-13:0/a-17:0); enzyme: 1-acyl-sn-glycerol-3-phosphate acyltransferase epsilon (AGPAT5)
4. Cytidine triphosphate + PA(i-13:0/a-17:0) => CDP-DG(i-13:0/a-17:0) + Pyrophosphate; enzyme: Phosphatidate cytidylyltransferase 2 (CDS2); EC 2.7.7.41
5. CDP-DG(i-13:0/a-17:0) + Glycerol 3-phosphate => Cytidine monophosphate + PGP(i-13:0/a-17:0); enzyme: CDP-diacylglycerol--glycerol-3-phosphate 3-phosphatidyltransferase, mitochondrial (PGS1); EC 2.7.8.5
6. Water + PGP(i-13:0/a-17:0) => PG(i-13:0/a-17:0) + Phosphate; enzyme: Phosphatidylglycerophosphatase and protein-tyrosine phosphatase 1 (PTPMT1)
7. CDP-DG(i-24:0/a-17:0) + PG(i-13:0/a-17:0) => Cytidine monophosphate + CL(i-13:0/a-17:0/i-24:0/a-17:0); enzyme: Cardiolipin synthase (CRLS1)

Linked pathways
Glycolysis via Dihydroxyacetone phosphate

References
PMID 16678169, PMID 21173190, PMID 22409430, PMID 18238778, PMID 16460752, PMID 24549054, PMID 7772607, PMID 14702039, PMID 17974005